# Biosynthesis of cofactors - Cylindrospermopsis curvispora (part 1 of 2)
KEGG pathway ccur01240
Organism: Cylindrospermopsis curvispora (Prokaryotes > Bacteria > Cyanobacteriota > Raphidiopsis)
Genes are placed on KEGG's reference pathway by orthology. The organism may not use every step.
Only part of this genome's gene assignments is listed here.
Class: Pathway map

Phylloquinone biosynthesis, chorismate (+ phytyl-PP) => phylloquinol (module M00932, complete in this genome):
1. Chorismate <=> Isochorismate (R01717, EC 5.4.4.2). Catalysed by menaquinone-specific isochorismate synthase: IAR63_17355.
2. Isochorismate => 2-Succinyl-5-enolpyruvyl-6-hydroxy-3-cyclohexene-1-carboxylate. Isochorismate + 2-Oxoglutarate <=> 2-Succinyl-5-enolpyruvyl-6-hydroxy-3-cyclohexene-1-carboxylate + CO2 (R08165, EC 2.2.1.9). Catalysed by 2-succinyl-5-enolpyruvyl-6-hydroxy-3-cyclohexene-1-carboxylate synthase: menD (IAR63_11470).
3. 2-Succinyl-5-enolpyruvyl-6-hydroxy-3-cyclohexene-1-carboxylate => (1R,6R)-6-Hydroxy-2-succinylcyclohexa-2,4-diene-1-carboxylate. 2-Succinyl-5-enolpyruvyl-6-hydroxy-3-cyclohexene-1-carboxylate <=> (1R,6R)-6-Hydroxy-2-succinylcyclohexa-2,4-diene-1-carboxylate + Pyruvate (R08166, EC 4.2.99.20). Catalysed by 2-succinyl-6-hydroxy-2,4-cyclohexadiene-1-carboxylate synthase: menH (IAR63_04030).
4. (1R,6R)-6-Hydroxy-2-succinylcyclohexa-2,4-diene-1-carboxylate => 2-Succinylbenzoate. 2-Succinylbenzoate + H2O <=> (1R,6R)-6-Hydroxy-2-succinylcyclohexa-2,4-diene-1-carboxylate (R04031, EC 4.2.1.113). Catalysed by o-succinylbenzoate synthase: IAR63_17365.
5. 2-Succinylbenzoate => 2-Succinylbenzoyl-CoA. ATP + 2-Succinylbenzoate + CoA <=> AMP + Diphosphate + 2-Succinylbenzoyl-CoA (R04030, EC 6.2.1.26). Catalysed by o-succinylbenzoate---CoA ligase: IAR63_17370.
6. 2-Succinylbenzoyl-CoA => 1,4-Dihydroxy-2-naphthoyl-CoA. 2-Succinylbenzoyl-CoA <=> 1,4-Dihydroxy-2-naphthoyl-CoA + H2O (R07263, EC 4.1.3.36). Catalysed by naphthoate synthase: menB (IAR63_12030).
7. 1,4-Dihydroxy-2-naphthoyl-CoA => 1,4-Dihydroxy-2-naphthoate. 1,4-Dihydroxy-2-naphthoyl-CoA + H2O <=> 1,4-Dihydroxy-2-naphthoate + CoA (R07262, EC 3.1.2.28). Catalysed by 1,4-dihydroxy-2-naphthoyl-CoA hydrolase: IAR63_17375.
8. 1,4-Dihydroxy-2-naphthoate => 2-Carboxy-1,4-naphthoquinone. Reaction R12254.
9. 2-Carboxy-1,4-naphthoquinone + Phytyl diphosphate => 2-Phytyl-1,4-naphthoquinone. Phytyl diphosphate + 2-Carboxy-1,4-naphthoquinone <=> 2-Phytyl-1,4-naphthoquinone + Diphosphate + CO2 (R12255, EC 2.5.1.130). Catalysed by 2-carboxy-1,4-naphthoquinone phytyltransferase: IAR63_17360.
10. 2-Phytyl-1,4-naphthoquinone => Demethylphylloquinol. 2-Phytyl-1,4-naphthoquinone + NADPH + H+ <=> Demethylphylloquinol + NADP+ (R11061, EC 1.6.5.12). Catalysed by demethylphylloquinone reductase: IAR63_12545.
11. Demethylphylloquinol => Phylloquinol. Demethylphylloquinol + S-Adenosyl-L-methionine <=> Phylloquinol + S-Adenosyl-L-homocysteine (R04994, EC 2.1.1.329). Catalysed by demethylphylloquinol methyltransferase: ubiE (IAR63_05630).

Pyrimidine ribonucleotide biosynthesis, UMP => UDP/UTP,CDP/CTP (module M00052, complete in this genome):
1. UMP <=> UDP. ATP + UMP <=> ADP + UDP (R00158, EC 2.7.4.22). Catalysed by uridylate kinase: IAR63_04555.
2. UDP <=> UTP. ATP + UDP <=> ADP + UTP (R00156, EC 2.7.4.6). Catalysed by nucleoside-diphosphate kinase: ndk (IAR63_09875).
3. UTP => CTP. ATP + UTP + Ammonia <=> ADP + Orthophosphate + CTP (R00571, EC 6.3.4.2). Catalysed by CTP synthase: IAR63_10730. Alternatively: ATP + UTP + L-Glutamine + H2O <=> ADP + Orthophosphate + CTP + L-Glutamate (R00573, EC 6.3.4.2). Catalysed by CTP synthase: IAR63_10730.
4. CTP <=> CDP. ATP + CDP <=> ADP + CTP (R00570, EC 2.7.4.6). Catalysed by nucleoside-diphosphate kinase: ndk.

NAD biosynthesis, aspartate => quinolinate => NAD (module M00115, complete in this genome):
1. L-Aspartate => Iminoaspartate. L-Aspartate + Oxygen <=> Iminoaspartate + Hydrogen peroxide (R00481, EC 1.4.3.16). Catalysed by L-aspartate oxidase: nadB (IAR63_14270).
2. Iminoaspartate => Quinolinate. Quinolinate + 2 H2O + Orthophosphate <=> Iminoaspartate + Glycerone phosphate (R04292, EC 2.5.1.72). Catalysed by quinolinate synthase: nadA (IAR63_07995).
3. Quinolinate => Nicotinate D-ribonucleotide. Nicotinate D-ribonucleotide + Diphosphate + CO2 <=> Quinolinate + 5-Phospho-alpha-D-ribose 1-diphosphate (R03348, EC 2.4.2.19). Catalysed by nicotinate-nucleotide pyrophosphorylase (carboxylating): IAR63_08550.
4. Nicotinate D-ribonucleotide => Deamino-NAD+. ATP + Nicotinate D-ribonucleotide <=> Diphosphate + Deamino-NAD+ (R03005, EC 2.7.7.18). Catalysed by nicotinate-nucleotide adenylyltransferase: IAR63_05925.
5. Deamino-NAD+ => NAD+. ATP + Deamino-NAD+ + L-Glutamine + H2O <=> AMP + Diphosphate + NAD+ + L-Glutamate (R00257, EC 6.3.5.1). Catalysed by NAD+ synthase (glutamine-hydrolysing): IAR63_05915.

Coenzyme A biosynthesis, pantothenate => CoA (module M00120, complete in this genome):
1. Pantothenate => D-4'-Phosphopantothenate. ATP + Pantothenate <=> ADP + D-4'-Phosphopantothenate (R03018, EC 2.7.1.33). Catalysed by type III pantothenate kinase: IAR63_03885.
2. D-4'-Phosphopantothenate => (R)-4'-Phosphopantothenoyl-L-cysteine. CTP + D-4'-Phosphopantothenate + L-Cysteine <=> CMP + Diphosphate + (R)-4'-Phosphopantothenoyl-L-cysteine (R04231, EC 6.3.2.5). Catalysed by phosphopantothenoylcysteine decarboxylase / phosphopantothenate---cysteine ligase: coaBC (IAR63_08645).
3. (R)-4'-Phosphopantothenoyl-L-cysteine => Pantetheine 4'-phosphate. (R)-4'-Phosphopantothenoyl-L-cysteine <=> Pantetheine 4'-phosphate + CO2 (R03269, EC 4.1.1.36). Catalysed by phosphopantothenoylcysteine decarboxylase / phosphopantothenate---cysteine ligase: coaBC.
4. Pantetheine 4'-phosphate => Dephospho-CoA. ATP + Pantetheine 4'-phosphate <=> Diphosphate + Dephospho-CoA (R03035, EC 2.7.7.3). Catalysed by pantetheine-phosphate adenylyltransferase: coaD (IAR63_09100).
5. Dephospho-CoA => CoA. ATP + Dephospho-CoA <=> ADP + CoA (R00130, EC 2.7.1.24). Catalysed by dephospho-CoA kinase: IAR63_16615.

Molybdenum cofactor biosynthesis, GTP => molybdenum cofactor (module M00880, complete in this genome):
1. GTP => (8S)-3',8-Cyclo-7,8-dihydroguanosine 5'-triphosphate. GTP + S-Adenosyl-L-methionine + Reduced acceptor <=> (8S)-3',8-Cyclo-7,8-dihydroguanosine 5'-triphosphate + 5'-Deoxyadenosine + L-Methionine + Acceptor (R09394, EC 4.1.99.22). Catalysed by GTP 3',8-cyclase: moaA (IAR63_07975).
2. (8S)-3',8-Cyclo-7,8-dihydroguanosine 5'-triphosphate => Precursor Z. (8S)-3',8-Cyclo-7,8-dihydroguanosine 5'-triphosphate + H2O <=> Precursor Z + Diphosphate (R11372, EC 4.6.1.17). Catalysed by cyclic pyranopterin monophosphate synthase: moaC (IAR63_16135).
3. Precursor Z => Molybdopterin. Precursor Z + 2 Thiocarboxy-[sulfur-carrier protein] <=> Molybdopterin + 2 Sulfur-carrier protein (R09395, EC 2.8.1.12). Catalysed by molybdopterin synthase catalytic subunit: IAR63_04200.
4. Molybdopterin => Adenylated molybdopterin. ATP + Molybdopterin <=> Diphosphate + Adenylated molybdopterin (R09726, EC 2.7.7.75). Catalysed by molybdopterin adenylyltransferase: IAR63_03915.
5. Adenylated molybdopterin => Molybdoenzyme molybdenum cofactor. Adenylated molybdopterin + Molybdate <=> Molybdoenzyme molybdenum cofactor + AMP + H2O (R09735, EC 2.10.1.1). Catalysed by molybdopterin molybdotransferase: IAR63_10855.

Biotin biosynthesis, BioU pathway, pimeloyl-ACP/CoA => biotin (module M00950, complete in this genome):
1. Pimeloyl-[acyl-carrier protein] => 8-Amino-7-oxononanoate. Pimeloyl-[acyl-carrier protein] + L-Alanine <=> 8-Amino-7-oxononanoate + Acyl-carrier protein + CO2 (R10124, EC 2.3.1.47). Catalysed by 8-amino-7-oxononanoate synthase: bioF (IAR63_10315).
2. New starting compound: Pimeloyl-CoA => 8-Amino-7-oxononanoate. Pimeloyl-CoA + L-Alanine <=> 8-Amino-7-oxononanoate + CoA + CO2 (R03210, EC 2.3.1.47). Catalysed by 8-amino-7-oxononanoate synthase: bioF.
3. 8-Amino-7-oxononanoate => 8-Amino-7-(carboxyamino)nonanoate. 8-Amino-7-oxononanoate + Protein lysine + CO2 <=> 8-Amino-7-(carboxyamino)nonanoate + [Protein]-(S)-2-amino-6-oxohexanoate (R12935, EC 2.6.1.121). Catalysed by 8-amino-7-oxononanoate carboxylating dehydrogenase: IAR63_11295.
4. 8-Amino-7-(carboxyamino)nonanoate => Dethiobiotin. 8-Amino-7-(carboxyamino)nonanoate + ATP <=> Dethiobiotin + ADP + Orthophosphate (R12934, EC 6.3.3.3). Catalysed by dethiobiotin synthetase: bioD (IAR63_12090).
5. Dethiobiotin => Biotin. Dethiobiotin + Sulfur donor + 2 S-Adenosyl-L-methionine + 2 e- + 2 H+ <=> Biotin + 2 L-Methionine + 2 5'-Deoxyadenosine (R01078, EC 2.8.1.6). Catalysed by biotin synthase: bioB (IAR63_08575).

Adenine ribonucleotide biosynthesis, IMP => ADP,ATP (module M00049, complete in this genome):
1. IMP => N6-(1,2-Dicarboxyethyl)-AMP. GTP + IMP + L-Aspartate <=> GDP + Orthophosphate + N6-(1,2-Dicarboxyethyl)-AMP (R01135, EC 6.3.4.4). Catalysed by adenylosuccinate synthase: IAR63_01375.
2. N6-(1,2-Dicarboxyethyl)-AMP => AMP. N6-(1,2-Dicarboxyethyl)-AMP <=> Fumarate + AMP (R01083, EC 4.3.2.2). Catalysed by adenylosuccinate lyase: IAR63_15850.
3. AMP => ADP. ATP + AMP <=> 2 ADP (R00127, EC 2.7.4.3). Catalysed by adenylate kinase: IAR63_00820.
4. ADP => ATP. ATP + NDP <=> ADP + Nucleoside triphosphate (R00331, EC 2.7.4.6). Catalysed by nucleoside-diphosphate kinase: ndk.

Lipoic acid biosynthesis, plants and bacteria, octanoyl-ACP => dihydrolipoyl-E2/H (module M00881, complete in this genome):
1. Octanoyl-[acp] => [Lipoyl-carrier protein E2]-N6-octanoyl-L-lysine. Octanoyl-[acp] + Lipoyl-carrier protein E2 <=> [Lipoyl-carrier protein E2]-N6-octanoyl-L-lysine + Acyl-carrier protein (R12427, EC 2.3.1.181). Catalysed by lipoyl(octanoyl) transferase: lipB (IAR63_03240).
2. [Lipoyl-carrier protein E2]-N6-octanoyl-L-lysine => Enzyme N6-(dihydrolipoyl)lysine. [Lipoyl-carrier protein E2]-N6-octanoyl-L-lysine + [Fe-S] cluster scaffold protein carrying a [4Fe-4S]2+ cluster + 2 S-Adenosyl-L-methionine + 2 Reduced [2Fe-2S] ferredoxin + 8 H+ <=> Enzyme N6-(dihydrolipoyl)lysine + [Fe-S] cluster scaffold protein + 2 Hydrogen sulfide + 4 Fe2+ + 2 L-Methionine + 2 5'-Deoxyadenosine + 2 Oxidized [2Fe-2S] ferredoxin (R12423, EC 2.8.1.8). Catalysed by lipoyl synthase: lipA (IAR63_08030), lipA (IAR63_10265).
3. From the substrate of step 1: Octanoyl-[acp] => [Glycine cleavage system H]-N6-octanoyl-L-lysine. Octanoyl-[acp] + Glycine cleavage system H <=> [Glycine cleavage system H]-N6-octanoyl-L-lysine + Acyl-carrier protein (R12428, EC 2.3.1.181). Catalysed by lipoyl(octanoyl) transferase: lipB.
4. [Glycine cleavage system H]-N6-octanoyl-L-lysine => Dihydrolipoylprotein. [Glycine cleavage system H]-N6-octanoyl-L-lysine + [Fe-S] cluster scaffold protein carrying a [4Fe-4S]2+ cluster + 2 S-Adenosyl-L-methionine + 2 Reduced [2Fe-2S] ferredoxin + 8 H+ <=> Dihydrolipoylprotein + [Fe-S] cluster scaffold protein + 2 Hydrogen sulfide + 4 Fe2+ + 2 L-Methionine + 2 5'-Deoxyadenosine + 2 Oxidized [2Fe-2S] ferredoxin (R12424, EC 2.8.1.8). Catalysed by lipoyl synthase: lipA.

Cobalamin biosynthesis, anaerobic, uroporphyrinogen III => sirohydrochlorin => cobyrinate a,c-diamide (module M00924, partly present):
1. Uroporphyrinogen III => Precorrin 2. 2 S-Adenosyl-L-methionine + Uroporphyrinogen III <=> 2 S-Adenosyl-L-homocysteine + Precorrin 2 (R03194, EC 2.1.1.107). Catalysed by uroporphyrin-III C-methyltransferase: cobA (IAR63_12845).
2. Precorrin 2 => Sirohydrochlorin. Reaction R03947.
3. Sirohydrochlorin => Cobalt-sirohydrochlorin. Sirohydrochlorin + Cobalt ion <=> Cobalt-sirohydrochlorin + 2 H+ (R05807, EC 4.99.1.3). Catalysed by sirohydrochlorin cobaltochelatase: IAR63_12850.
4. Cobalt-sirohydrochlorin => Cobalt-factor III. Cobalt-sirohydrochlorin + S-Adenosyl-L-methionine <=> Cobalt-factor III + S-Adenosyl-L-homocysteine (R05808, EC 2.1.1.151). Catalysed by precorrin-2/cobalt-factor-2 C20-methyltransferase: IAR63_07925.
5. Cobalt-factor III => Cobalt-precorrin 4. S-Adenosyl-L-methionine + Cobalt-factor III + Reduced acceptor <=> S-Adenosyl-L-homocysteine + Cobalt-precorrin 4 + Acceptor (R11580, EC 2.1.1.272). Catalysed by cobalt-precorrin 5A hydrolase / cobalt-factor III methyltransferase / precorrin-3B C17-methyltransferase: cobJ (IAR63_07930).
6. Cobalt-precorrin 4 => Cobalt-precorrin 5A. Cobalt-precorrin 4 + S-Adenosyl-L-methionine <=> Cobalt-precorrin 5A + S-Adenosyl-L-homocysteine (R05810, EC 2.1.1.271). Catalysed by precorrin-4/cobalt-precorrin-4 C11-methyltransferase: cobM (IAR63_09090).
7. Cobalt-precorrin 5A => Cobalt-precorrin 5B. Cobalt-precorrin 5A + H2O <=> Cobalt-precorrin 5B + Acetaldehyde (R07772, EC 3.7.1.12). Catalysed by cobalt-precorrin 5A hydrolase: IAR63_14805; cobalt-precorrin 5A hydrolase / cobalt-factor III methyltransferase / precorrin-3B C17-methyltransferase: cobJ.
8. Cobalt-precorrin 5B => Cobalt-precorrin 6. Cobalt-precorrin 5B + S-Adenosyl-L-methionine <=> Cobalt-precorrin 6 + S-Adenosyl-L-homocysteine (R07773, EC 2.1.1.195). Catalysed by cobalt-precorrin-5B (C1)-methyltransferase: IAR63_14380.
9. Cobalt-precorrin 6 => Cobalt-dihydro-precorrin 6. Cobalt-precorrin 6 + NADH + H+ <=> Cobalt-dihydro-precorrin 6 + NAD+ (R05812, EC 1.3.1.106). Catalysed by precorrin-6A/cobalt-precorrin-6A reductase: IAR63_01765.
10. Cobalt-dihydro-precorrin 6 => Cobalt-precorrin 7. Cobalt-dihydro-precorrin 6 + S-Adenosyl-L-methionine <=> Cobalt-precorrin 7 + S-Adenosyl-L-homocysteine + CO2 (R07774, EC 2.1.1.196). Catalysed by precorrin-6B C5,15-methyltransferase / cobalt-precorrin-6B C5,C15-methyltransferase: cbiE (IAR63_03820); cobalt-precorrin-6B (C15)-methyltransferase: cbiT (IAR63_07585).
11. Cobalt-precorrin 7 => Cobalt-precorrin 8. Cobalt-precorrin 7 + S-Adenosyl-L-methionine <=> Cobalt-precorrin 8 + S-Adenosyl-L-homocysteine (R07775, EC 2.1.1.289). Catalysed by precorrin-6B C5,15-methyltransferase / cobalt-precorrin-6B C5,C15-methyltransferase: cbiE.
12. Cobalt-precorrin 8 <=> Cobyrinate (R05814, EC 5.4.99.60). Catalysed by precorrin-8X/cobalt-precorrin-8 methylmutase: IAR63_07920.
13. Cobyrinate => Cob(II)yrinate a,c diamide. Cobyrinate + 2 L-Glutamine + 2 ATP + 2 H2O <=> Cob(II)yrinate a,c diamide + 2 L-Glutamate + 2 ADP + 2 Orthophosphate (R05815, EC 6.3.5.11). Catalysed by cobyrinic acid a,c-diamide synthase: IAR63_11695.

Heme biosynthesis, plants and bacteria, glutamate => heme (module M00121, partly present):
1. L-Glutamate => L-Glutamyl-tRNA(Glu). tRNA(Glu) + L-Glutamate + ATP <=> L-Glutamyl-tRNA(Glu) + Diphosphate + AMP (R05578, EC 6.1.1.17). Catalysed by glutamyl-tRNA synthetase: IAR63_11235.
2. L-Glutamyl-tRNA(Glu) => (S)-4-Amino-5-oxopentanoate. L-Glutamyl-tRNA(Glu) + NADPH + H+ <=> (S)-4-Amino-5-oxopentanoate + tRNA(Glu) + NADP+ (R04109, EC 1.2.1.70). Catalysed by glutamyl-tRNA reductase: IAR63_15315.
3. (S)-4-Amino-5-oxopentanoate => 5-Aminolevulinate. 5-Aminolevulinate <=> (S)-4-Amino-5-oxopentanoate (R02272, EC 5.4.3.8). Catalysed by glutamate-1-semialdehyde 2,1-aminomutase: hemL (IAR63_06620).
4. 5-Aminolevulinate => Porphobilinogen. 2 5-Aminolevulinate <=> Porphobilinogen + 2 H2O (R00036, EC 4.2.1.24). Catalysed by porphobilinogen synthase: hemB (IAR63_09055).
5. Porphobilinogen => Hydroxymethylbilane. 4 Porphobilinogen + H2O <=> Hydroxymethylbilane + 4 Ammonia (R00084, EC 2.5.1.61). Catalysed by hydroxymethylbilane synthase: hemC (IAR63_15795).
6. Hydroxymethylbilane => Uroporphyrinogen III. Reaction R03165.
7. Uroporphyrinogen III => Coproporphyrinogen III. Uroporphyrinogen III <=> Coproporphyrinogen III + 4 CO2 (R03197, EC 4.1.1.37). Catalysed by uroporphyrinogen decarboxylase: IAR63_06635.
8. Coproporphyrinogen III => Protoporphyrinogen IX. Coproporphyrinogen III + Oxygen <=> Protoporphyrinogen IX + 2 CO2 + 2 H2O (R03220, EC 1.3.3.3). Catalysed by coproporphyrinogen III oxidase: hemF (IAR63_00435). Alternatively: Coproporphyrinogen III + 2 S-Adenosyl-L-methionine <=> Protoporphyrinogen IX + 2 CO2 + 2 L-Methionine + 2 5'-Deoxyadenosine (R06895, EC 1.3.98.3). Catalysed by oxygen-independent coproporphyrinogen III oxidase: hemN (IAR63_04615).
9. Protoporphyrinogen IX => Protoporphyrin. Protoporphyrinogen IX + 3 Acceptor <=> Protoporphyrin + 3 Reduced acceptor (R12605, EC 1.3.99.-). Catalysed by protoporphyrinogen IX oxidase: hemJ (IAR63_14050).
10. Protoporphyrin => Heme. Protoporphyrin + Fe2+ <=> Heme + 2 H+ (R00310, EC 4.98.1.1). Catalysed by protoporphyrin/coproporphyrin ferrochelatase: IAR63_01325, IAR63_15855.

Cobalamin biosynthesis, aerobic, uroporphyrinogen III => precorrin 2 => cobyrinate a,c-diamide (module M00925, partly present):
1. Uroporphyrinogen III => Precorrin 2. Reaction R03194 (cobA), as in step 1 of module M00924.
2. Precorrin 2 => Precorrin 3A. S-Adenosyl-L-methionine + Precorrin 2 <=> S-Adenosyl-L-homocysteine + Precorrin 3A + H+ (R03948, EC 2.1.1.130). Catalysed by precorrin-2/cobalt-factor-2 C20-methyltransferase: IAR63_07925.
3. Precorrin 3A => Precorrin 3B. Reaction R05217.
4. Precorrin 3B => Precorrin 4. S-Adenosyl-L-methionine + Precorrin 3B <=> S-Adenosyl-L-homocysteine + Precorrin 4 (R05180, EC 2.1.1.131). Catalysed by cobalt-precorrin 5A hydrolase / cobalt-factor III methyltransferase / precorrin-3B C17-methyltransferase: cobJ.
5. Precorrin 4 => Precorrin 5. S-Adenosyl-L-methionine + Precorrin 4 <=> S-Adenosyl-L-homocysteine + Precorrin 5 (R05181, EC 2.1.1.133). Catalysed by precorrin-4/cobalt-precorrin-4 C11-methyltransferase: cobM.
6. Precorrin 5 => Precorrin 6X. Reaction R05219.
7. Precorrin 6X => Precorrin 6Y. Precorrin 6Y + NADP+ <=> Precorrin 6X + NADPH + H+ (R05150, EC 1.3.1.54). Catalysed by precorrin-6A/cobalt-precorrin-6A reductase: IAR63_01765.
8. Precorrin 6Y => Precorrin 8X. 2 S-Adenosyl-L-methionine + Precorrin 6Y <=> 2 S-Adenosyl-L-homocysteine + Precorrin 8X + CO2 (R05149, EC 2.1.1.132). Catalysed by precorrin-6B C5,15-methyltransferase / cobalt-precorrin-6B C5,C15-methyltransferase: cbiE.
9. Precorrin 8X <=> Hydrogenobyrinate (R05177, EC 5.4.99.61). Catalysed by precorrin-8X/cobalt-precorrin-8 methylmutase: IAR63_07920.
10. Hydrogenobyrinate => Hydrogenobyrinate a,c diamide. Hydrogenobyrinate + 2 L-Glutamine + 2 ATP + 2 H2O <=> Hydrogenobyrinate a,c diamide + 2 Orthophosphate + 2 L-Glutamate + 2 ADP (R05224, EC 6.3.5.9). Catalysed by cobyrinic acid a,c-diamide synthase: IAR63_11695.
11. Hydrogenobyrinate a,c diamide => Cob(II)yrinate a,c diamide. Hydrogenobyrinate a,c diamide + Cobalt ion + ATP + H2O <=> Cob(II)yrinate a,c diamide + Orthophosphate + ADP + H+ (R05227, EC 6.6.1.2). Catalysed by cobaltochelatase CobN: cobN (IAR63_10245).

Riboflavin biosynthesis, plants and bacteria, GTP => riboflavin/FMN/FAD (module M00125, partly present):
1. GTP => 2,5-Diamino-6-(5-phospho-D-ribosylamino)pyrimidin-4(3H)-one. GTP + 4 H2O <=> Formate + 2,5-Diamino-6-(5-phospho-D-ribosylamino)pyrimidin-4(3H)-one + 2 Orthophosphate (R00425, EC 3.5.4.25). Catalysed by 3,4-dihydroxy 2-butanone 4-phosphate synthase / GTP cyclohydrolase II: ribA (IAR63_03910).
2. 2,5-Diamino-6-(5-phospho-D-ribosylamino)pyrimidin-4(3H)-one => 5-Amino-6-(5'-phosphoribosylamino)uracil. 2,5-Diamino-6-(5-phospho-D-ribosylamino)pyrimidin-4(3H)-one + H2O <=> 5-Amino-6-(5'-phosphoribosylamino)uracil + Ammonia (R03459, EC 3.5.4.26). Catalysed by diaminohydroxyphosphoribosylaminopyrimidine deaminase / 5-amino-6-(5-phosphoribosylamino)uracil reductase: ribD (IAR63_12890).
3. 5-Amino-6-(5'-phosphoribosylamino)uracil => 5-Amino-6-(5'-phospho-D-ribitylamino)uracil. 5-Amino-6-(5'-phospho-D-ribitylamino)uracil + NADP+ <=> 5-Amino-6-(5'-phosphoribosylamino)uracil + NADPH + H+ (R03458, EC 1.1.1.193). Catalysed by diaminohydroxyphosphoribosylaminopyrimidine deaminase / 5-amino-6-(5-phosphoribosylamino)uracil reductase: ribD.
4. 5-Amino-6-(5'-phospho-D-ribitylamino)uracil => 5-Amino-6-(1-D-ribitylamino)uracil. Reaction R07280.
5. New starting compound: D-Ribulose 5-phosphate => L-3,4-Dihydroxybutan-2-one 4-phosphate. D-Ribulose 5-phosphate <=> L-3,4-Dihydroxybutan-2-one 4-phosphate + Formate (R07281, EC 4.1.99.12). Catalysed by 3,4-dihydroxy 2-butanone 4-phosphate synthase / GTP cyclohydrolase II: ribA.
6. 5-Amino-6-(1-D-ribitylamino)uracil + L-3,4-Dihydroxybutan-2-one 4-phosphate => 6,7-Dimethyl-8-(D-ribityl)lumazine. 5-Amino-6-(1-D-ribitylamino)uracil + L-3,4-Dihydroxybutan-2-one 4-phosphate <=> 6,7-Dimethyl-8-(D-ribityl)lumazine + 2 H2O + Orthophosphate (R04457, EC 2.5.1.78). Catalysed by 6,7-dimethyl-8-ribityllumazine synthase: IAR63_14725.
7. 6,7-Dimethyl-8-(D-ribityl)lumazine => Riboflavin. 2 6,7-Dimethyl-8-(D-ribityl)lumazine <=> Riboflavin + 5-Amino-6-(1-D-ribitylamino)uracil (R00066, EC 2.5.1.9). Catalysed by riboflavin synthase: IAR63_07795.
8. Riboflavin => FMN. ATP + Riboflavin <=> ADP + FMN (R00549, EC 2.7.1.26). Catalysed by riboflavin kinase / FMN adenylyltransferase: IAR63_09065.
9. FMN => FAD. ATP + FMN <=> Diphosphate + FAD (R00161, EC 2.7.7.2). Catalysed by riboflavin kinase / FMN adenylyltransferase: IAR63_09065.

Cobalamin biosynthesis, cobyrinate a,c-diamide => cobalamin (module M00122, partly present):
1. Cob(II)yrinate a,c diamide => Adenosyl cobyrinate a,c diamide. 2 ATP + 2 Cob(II)yrinate a,c diamide + [Reduced NADPH---hemoprotein reductase] <=> 2 Triphosphate + 2 Adenosyl cobyrinate a,c diamide + [Oxidized NADPH---hemoprotein reductase] (R12184, EC 2.5.1.17). Catalysed by cob(I)alamin adenosyltransferase: IAR63_09600; cob(I)alamin adenosyltransferase: IAR63_11115, cobO (IAR63_14020).
2. Adenosyl cobyrinate a,c diamide => Adenosyl cobyrinate hexaamide. Adenosyl cobyrinate a,c diamide + 4 L-Glutamine + 4 ATP + 4 H2O <=> Adenosyl cobyrinate hexaamide + 4 L-Glutamate + 4 Orthophosphate + 4 ADP (R05225, EC 6.3.5.10). Catalysed by adenosylcobyric acid synthase: cobQ (IAR63_01195).
3. Adenosyl cobyrinate hexaamide => Adenosyl cobinamide. ATP + Adenosyl cobyrinate hexaamide + (R)-1-Aminopropan-2-ol <=> ADP + Orthophosphate + Adenosyl cobinamide (R07302, EC 6.3.1.10). Catalysed by adenosylcobinamide-phosphate synthase: IAR63_03100.
4. Adenosyl cobinamide => Adenosyl cobinamide phosphate. Adenosyl cobinamide + ATP <=> Adenosyl cobinamide phosphate + ADP (R05221, EC 2.7.1.156). Catalysed by adenosylcobinamide kinase / adenosylcobinamide-phosphate guanylyltransferase: cobU (IAR63_03260). Alternatively: Adenosyl cobinamide + GTP <=> Adenosyl cobinamide phosphate + GDP (R06558, EC 2.7.1.156). Catalysed by adenosylcobinamide kinase / adenosylcobinamide-phosphate guanylyltransferase: cobU.
